peptidoglycan maturation (meso-diaminopimelate containing) in an organism or community that the file does not name
Subsystem of output_pathwaytools_HS (PaulineGHG/aucomana), a genome-scale metabolic model of an organism or community that the file does not name. It holds 4 reactions and 8 genes.

1. serine-type D-Ala-D-Ala carboxypeptidase (RXN-16649)
   a nascent peptidoglycan with (L-alanyl-γ-D-glutamyl-meso-2,6-diaminopimeloyl-D-alanyl-D-alanine) pentapeptide + H2O -> a nascent peptidoglycan with (L-alanyl-γ-D-glutamyl-meso-2,6-diaminopimeloyl-D-alanine) tetrapeptide + D-alanine  (cytosol)
   Genes: (CP000802_1_0896) or (CP000802_1_3376) or (CP000802_1_2137)

2. muramoyltetrapeptide carboxypeptidase (RXN-16664)
   H2O + a nascent peptidoglycan with (L-alanyl-γ-D-glutamyl-meso-2,6-diaminopimeloyl-D-alanine) tetrapeptide -> a nascent peptidoglycan with (L-alanyl-γ-D-glutamyl-meso-2,6-diaminopimelate) tripeptide + D-alanine  (cytosol)
   Genes: CP000802_1_1289

3. penicillin-binding protein 1B (RXN-16650)
   a nascent peptidoglycan with (L-alanyl-γ-D-glutamyl-meso-2,6-diaminopimeloyl-D-alanyl-D-alanine) pentapeptide + ditrans,octacis-undecaprenyldiphospho-[(N-acetyl-β-D-glucosaminyl)-(1,4)-]-N-acetyl-α-D-muramoyl-L-alanyl-γ-D-glutamyl-meso-2,6-diaminopimeloyl-D-alanyl-D-alanine -> a nascent peptidoglycan with (L-alanyl-γ-D-glutamyl-meso-2,6-diaminopimeloyl-D-alanyl-D-alanine) pentapeptide + di-trans,octa-cis-undecaprenyl diphosphate  (cytosol)
   Genes: (CP000802_1_3403) or (CP000802_1_0152) or (CP000802_1_0090)

4. peptidoglycan transpeptidase (Gram-negative bacteria) (RXN-16659)
   a peptidoglycan with (L-alanyl-γ-D-glutamyl-meso-2,6-diaminopimeloyl-D-alanine) tetrapeptide + a nascent peptidoglycan with (L-alanyl-γ-D-glutamyl-meso-2,6-diaminopimeloyl-D-alanyl-D-alanine) pentapeptide -> a nascent peptidoglycan with D,D cross-links (meso-diaminopimelate containing) + D-alanine  (cytosol)
   Genes: (CP000802_1_0896) or (CP000802_1_0686) or (CP000802_1_3376) or (CP000802_1_2137)